# Phosphotransferase system (PTS) - Actinoplanes sp. OR16
KEGG pathway acte02060
Organism: Actinoplanes sp. OR16 (Prokaryotes > Bacteria > Actinomycetota > Actinoplanes)
Genes are placed on KEGG's reference pathway by orthology. The organism may not use every step.
Only part of this genome's gene assignments is listed here.
Class: Environmental Information Processing > Membrane transport

[Interactions and regulation (reference wiring, genes placed by orthology)]
fruK_1/fruK_2/ACTI_01220 [fruK] is linked to beta-D-Fructose 1,6-bisphosphate (relation type not given).
Mannitol is linked to ACTI_01190 [cmtB]/ACTI_01210 [mtlA] (relation type not given).
ACTI_01190 [cmtB]/ACTI_01210 [mtlA] is linked to D-Mannitol 1-phosphate (relation type not given).

[Genes]
ACTI_01220: 1-phosphofructokinase [K00882; EC 2.7.1.56]
fruK_1 (ACTI_33980): 1-phosphofructokinase [K00882; EC 2.7.1.56]
fruK_2 (ACTI_39430): 1-phosphofructokinase [K00882; EC 2.7.1.56]
ACTI_01190: mannitol PTS system EIIA component [K02798; EC 2.7.1.197]
ACTI_01210: mannitol PTS system EIICBA or EIICB component [K02800; EC 2.7.1.197]
ptsI (ACTI_01160): phosphoenolpyruvate-protein phosphotransferase (PTS system enzyme I) [K08483; EC 2.7.3.9]
